Thiamine metabolism in Mycoplasma ovis str. Michigan
Subsystem of KBase model GCF_000508245.1, a genome-scale metabolic model of Mycoplasma ovis str. Michigan. It holds 4 reactions.
The model file names no subsystems; reactions are grouped by the subsystem or pathway that their identifiers have in BiGG, VMH, KEGG or MetaCyc, so a group may be only a fragment of its pathway.

- ADP + H+ + 4-Methyl-5--2-phosphoethyl-thiazole → ATP + 4-Methyl-5--2-hydroxyethyl-thiazole in the cytosol. ATP:4-methyl-5-(2-hydroxyethyl)-thiazole 2-phosphotransferase (EC 2.7.1.50), no gene assigned. KEGG R04448.
- H+ + Toxopyrimidine + 4-Methyl-5--2-hydroxyethyl-thiazole → H2O + Thiamin in the cytosol. Thiamin hydrolase (EC 3.5.99.2), no gene assigned. KEGG R02133.
- 2 Phosphate + 2 H+ + Thiamin → 2 H2O + TPP in the cytosol. thiamin diphosphatase, extracellular, no gene assigned.
- Pyruvate + H+ + Glyceraldehyde3-phosphate → CO2 + 1-deoxy-D-xylulose5-phosphate in the cytosol. 1-Deoxy-D-xylulose-5-phosphate pyruvate-lyase (carboxylating) (EC 2.2.1.7), no gene assigned. KEGG R05636.